filtered-Reactions.tbl (DriesClose/Validation-PaRMMoSaHN): C4 photosynthetic carbon assimilation cycle, NADP-ME type
Organism: an organism or community that the file does not name
3 reactions and 3 genes.

- NADP + L-Malate -> CO2 + Pyruvate + NADPH in the cytosol. (S)-Malate:NADP+ oxidoreductase(oxaloacetate-decarboxylating) (EC 1.1.1.40), encoded by BPNJPA_09675.
- Pyruvate + ATP + Phosphate -> 2 H+ + AMP + PPi + Phosphoenolpyruvate in the cytosol. ATP:pyruvate,phosphate phosphotransferase (EC 2.7.9.1), encoded by BPNJPA_04575.
- H+ + Oxaloacetate -> CO2 + Pyruvate in the cytosol. oxaloacetate carboxy-lyase (pyruvate-forming) (EC 1.1.1.40), encoded by BPNJPA_07125 or BPNJPA_09675.

Genes: BPNJPA_04575, BPNJPA_09675, BPNJPA_07125